# Cardiolipin Biosynthesis CL(i-12:0/i-15:0/a-17:0/a-25:0)[rac] (SMP0509876)

Organism: Mus musculus
Category: Metabolite Pathway / Metabolic

## Reactions among these elements
1. Dihydroxyacetone phosphate + NADH => Glycerol 3-phosphate + NAD; enzyme: Glycerol-3-phosphate dehydrogenase [NAD(+)], cytoplasmic (Gpd1)
2. Isododecanoyl-CoA + Glycerol 3-phosphate => Coenzyme A + LysoPA(i-12:0/0:0); enzyme: Glycerol-3-phosphate acyltransferase
3. LysoPA(i-12:0/0:0) + Isopentadecanoyl-CoA => PA(i-12:0/i-15:0) + Coenzyme A; enzyme: 1-Acyl-sn-glycerol-3-phosphate acyltransferase epsilon
4. Cytidine triphosphate + PA(i-12:0/i-15:0) => Pyrophosphate + CDP-DG(i-12:0/i-15:0); enzyme: Phosphatidate cytidylyltransferase 2
5. CDP-DG(i-12:0/i-15:0) + Glycerol 3-phosphate => PGP(i-12:0/i-15:0) + Cytidine monophosphate; enzyme: CDP-diacylglycerol--glycerol-3-phosphate 3-phosphatidyltransferase, mitochondrial

## Proteins
Glycerol-3-phosphate dehydrogenase [NAD(+)], cytoplasmic (Gpd1, P13707); Glycerol-3-phosphate dehydrogenase [NAD(+)], cytoplasmic (Gpd1, Q5DTS5); 1-Acyl-sn-glycerol-3-phosphate acyltransferase epsilon (Agpat5, Q9D1E8); 1-acyl-sn-glycerol-3-phosphate acyltransferase epsilon (Agpat5, Q8CGN6); Phosphatidate cytidylyltransferase 2 (Cds2, Q99L43); Phosphatidate cytidylyltransferase 2 (Cds2, Q6NSU1); CDP-diacylglycerol--glycerol-3-phosphate 3-phosphatidyltransferase, mitochondrial (Pgs1, Q8BHF7); CDP-diacylglycerol--glycerol-3-phosphate 3-phosphatidyltransferase, mitochondrial (Pgs1, Q8R4R7); Phosphatidylglycerophosphatase and protein-tyrosine phosphatase 1 (Ptpmt1, Q66GT5); Phosphatidylglycerophosphatase and protein-tyrosine phosphatase 1 (Ptpmt1, Q9D622); Glycerol-3-phosphate acyltransferase; Cardiolipin synthase

## Genes in the diagram
Gpam, Crls1

## Metabolites
CDP-DG(a-17:0/a-25:0); CDP-DG(i-12:0/i-15:0); Coenzyme A; Cytidine monophosphate; Cytidine triphosphate; Dihydroxyacetone phosphate; Glycerol 3-phosphate; Hydrogen Ion; Isododecanoyl-CoA; Isopentadecanoyl-CoA; LysoPA(i-12:0/0:0); NAD; NADH; PA(i-12:0/i-15:0); PG(16:0/16:0); PGP(i-12:0/i-15:0); Phosphate; Pyrophosphate; Water

## Description
Cardiolipin (CL) is an important component of the inner mitochondrial membrane where it constitutes about 20% of the total lipid composition. It is essential for the optimal function of numerous enzymes that are involved in mitochondrial energy metabolism (Wikipedia). Cardiolipin biosynthesis occurs mainly in the mitochondria, but there also exists an alternative synthesis route for CDP-diacylglycerol that takes place in the endoplasmic reticulum. This second route may supplement this pathway. All membrane-localized enzymes are coloured dark green in the image. First, dihydroxyacetone phosphate (or glycerone phosphate) from glycolysis is used by the cytosolic enzyme glycerol-3-phosphate dehydrogenase [NAD(+)] to synthesize sn-glycerol 3-phosphate. Second, the mitochondrial outer membrane enzyme glycerol-3-phosphate acyltransferase esterifies an acyl-group to the sn-1 position of sn-glycerol 3-phosphate to form 1-acyl-sn-glycerol 3-phosphate (lysophosphatidic acid or LPA). Third, the enzyme 1-acyl-sn-glycerol-3-phosphate acyltransferase converts LPA into phosphatidic acid (PA or 1,2-diacyl-sn-glycerol 3-phosphate) by esterifying an acyl-group to the sn-2 position of the glycerol backbone. PA is then transferred to the inner mitochondrial membrane to continue cardiolipin synthesis. Fourth, magnesium-dependent phosphatidate cytidylyltransferase catalyzes the conversion of PA into CDP-diacylglycerol. Fifth, CDP-diacylglycerol--glycerol-3-phosphate 3-phosphatidyltransferase synthesizes phosphatidylglycerophosphate (PGP). Sixth, phosphatidylglycerophosphatase and protein-tyrosine phosphatase dephosphorylates PGP to form phosphatidylglycerol (PG). Last, cardiolipin synthase catalyzes the synthesis of cardiolipin by transferring a phosphatidyl group from a second CDP-diacylglycerol to PG. It requires a divalent metal cation cofactor.

## References
PMID 3027100, PMID 3755721, PMID 3015943, PMID 1721057, PMID 16682971, PMID 16141072